Pathway: Fatty acid biosynthesis - Pseudarthrobacter sp. NIBRBAC000502770
KEGG pathway psnb00061
Organism: Pseudarthrobacter sp. NIBRBAC000502770 (Prokaryotes > Bacteria > Actinomycetota > Pseudarthrobacter)
Genes are placed on KEGG's reference pathway by orthology. The organism may not use every step.
Only part of this genome's gene assignments is listed here.
Class: Metabolism > Lipid metabolism

[Reactions]
* Acetyl-[acyl-carrier protein] + Malonyl-[acyl-carrier protein] => Acetoacetyl-[acp]. Acetyl-[acyl-carrier protein] + Malonyl-[acyl-carrier protein] <=> Acetoacetyl-[acp] + CO2 + Acyl-carrier protein (R04355, EC 2.3.1.179). Catalysed by 3-oxoacyl-[acyl-carrier-protein] synthase II: NIBR502770_09380.
* Butyryl-[acp] + Malonyl-[acyl-carrier protein] => 3-Oxohexanoyl-[acp]. Butyryl-[acp] + Malonyl-[acyl-carrier protein] <=> 3-Oxohexanoyl-[acp] + CO2 + Acyl-carrier protein (R04952, EC 2.3.1.179). Catalysed by 3-oxoacyl-[acyl-carrier-protein] synthase II: NIBR502770_09380.
* Hexanoyl-[acp] + Malonyl-[acyl-carrier protein] => 3-Oxooctanoyl-[acp]. Hexanoyl-[acp] + Malonyl-[acyl-carrier protein] <=> 3-Oxooctanoyl-[acp] + CO2 + Acyl-carrier protein (R04957, EC 2.3.1.179). Catalysed by 3-oxoacyl-[acyl-carrier-protein] synthase II: NIBR502770_09380.
* Octanoyl-[acp] + Malonyl-[acyl-carrier protein] => 3-Oxodecanoyl-[acp]. Octanoyl-[acp] + Malonyl-[acyl-carrier protein] <=> 3-Oxodecanoyl-[acp] + CO2 + Acyl-carrier protein (R04960, EC 2.3.1.179). Catalysed by 3-oxoacyl-[acyl-carrier-protein] synthase II: NIBR502770_09380.
* Decanoyl-[acp] + Malonyl-[acyl-carrier protein] => 3-Oxododecanoyl-[acp]. Decanoyl-[acp] + Malonyl-[acyl-carrier protein] <=> 3-Oxododecanoyl-[acp] + CO2 + Acyl-carrier protein (R04963, EC 2.3.1.179). Catalysed by 3-oxoacyl-[acyl-carrier-protein] synthase II: NIBR502770_09380.
* Dodecanoyl-[acyl-carrier protein] + Malonyl-[acyl-carrier protein] => 3-Oxotetradecanoyl-[acp]. Dodecanoyl-[acyl-carrier protein] + Malonyl-[acyl-carrier protein] <=> 3-Oxotetradecanoyl-[acp] + CO2 + Acyl-carrier protein (R04726, EC 2.3.1.179). Catalysed by 3-oxoacyl-[acyl-carrier-protein] synthase II: NIBR502770_09380.
* Tetradecanoyl-[acp] + Malonyl-[acyl-carrier protein] => 3-Oxohexadecanoyl-[acp]. Tetradecanoyl-[acp] + Malonyl-[acyl-carrier protein] <=> 3-Oxohexadecanoyl-[acp] + CO2 + Acyl-carrier protein (R04968, EC 2.3.1.179). Catalysed by 3-oxoacyl-[acyl-carrier-protein] synthase II: NIBR502770_09380.
* Acetyl-CoA <=> Malonyl-CoA. ATP + Acetyl-CoA + HCO3- <=> ADP + Orthophosphate + Malonyl-CoA (R00742, EC 6.4.1.2). Catalysed by acetyl-CoA carboxylase biotin carboxyl carrier protein: NIBR502770_02580.
* Hexadecanoic acid => Palmitoyl-CoA. ATP + Hexadecanoic acid + CoA <=> AMP + Palmitoyl-CoA + Diphosphate (R01280, EC 6.2.1.3). Catalysed by long-chain-fatty-acid---CoA ligase: NIBR502770_19895.
* Acyl-[acyl-carrier protein] + Malonyl-[acyl-carrier protein] => 3-Oxoacyl-[acyl-carrier protein]. Acyl-[acyl-carrier protein] + Malonyl-[acyl-carrier protein] <=> 3-Oxoacyl-[acyl-carrier protein] + CO2 + Acyl-carrier protein (R02768, EC 2.3.1.179). Catalysed by 3-oxoacyl-[acyl-carrier-protein] synthase II: NIBR502770_09380.
* Hexadecanoyl-[acp] + Malonyl-[acyl-carrier protein] => 3-Oxostearoyl-[acp]. Hexadecanoyl-[acp] + Malonyl-[acyl-carrier protein] <=> 3-Oxostearoyl-[acp] + Acyl-carrier protein + CO2 (R07762, EC 2.3.1.179). Catalysed by 3-oxoacyl-[acyl-carrier-protein] synthase II: NIBR502770_09380.
* Long-chain fatty acid => Long-chain acyl-CoA. ATP + Long-chain fatty acid + CoA <=> AMP + Diphosphate + Long-chain acyl-CoA (R00390, EC 6.2.1.3). Catalysed by long-chain-fatty-acid---CoA ligase: NIBR502770_19895.

[Modules complete in this genome]
* beta-Oxidation, acyl-CoA synthesis (M00086)
